Valine, leucine and isoleucine degradation in Streptococcus gallolyticus subsp. gallolyticus ATCC 43143
Subsystem of KBase model GCF_000270145.1, a genome-scale metabolic model of Streptococcus gallolyticus subsp. gallolyticus ATCC 43143. It holds 3 reactions and 1 gene.
The model file names no subsystems; reactions are grouped by the subsystem or pathway that their identifiers have in BiGG, VMH, KEGG or MetaCyc, so a group may be only a fragment of its pathway.

1. L-Isoleucine:2-oxoglutarate aminotransferase (rxn01575_c0), EC 2.6.1.42
   2-Oxoglutarate + L-Isoleucine <-> L-Glutamate + 3MOP  (cytosol)
   Genes: SGGB_RS05075
   KEGG R02199

2. L-Valine:2-oxoglutarate aminotransferase (rxn00903_c0), EC 2.6.1.42, 2.6.1.6
   2-Oxoglutarate + L-Valine <-> L-Glutamate + 3-Methyl-2-oxobutanoate  (cytosol)
   Genes: SGGB_RS05075
   KEGG R01214

3. L-Leucine:2-oxoglutarate aminotransferase (rxn00806_c0), EC 2.6.1.42, 2.6.1.6, 2.6.1.67
   2-Oxoglutarate + L-Leucine <-> L-Glutamate + 4MOP  (cytosol)
   Genes: SGGB_RS05075
   KEGG R01090